Nucleotide salvage pathway in Salmonella enterica subsp enterica serovar Dublin str UC16
Subsystem of AGORA2 Salmonella enterica subsp enterica serovar Dublin str UC16, a genome-scale metabolic model of Salmonella enterica subsp enterica serovar Dublin str UC16, version 2.01. It holds 4 reactions and 6 genes.

1. Adenine Phosphoribosyltransferase, EC 2.4.2.7, 2.4.2.8
   Adenine + 5-Phospho-alpha-D-ribose 1-diphosphate -> AMP + Diphosphate  (cytosol)
   Genes: WP_000127350.1 or A670_RS08080

2. Guanine Phosphoribosyltransferase, EC 2.4.2.22, 2.4.2.7, 2.4.2.8
   Guanine + 5-Phospho-alpha-D-ribose 1-diphosphate -> GMP + Diphosphate  (cytosol)
   Genes: A670_RS20115 or A670_RS10640

3. Hypoxanthine Phosphoribosyltransferase (Hypoxanthine), EC 2.4.2.8
   Hypoxanthine + 5-Phospho-alpha-D-ribose 1-diphosphate -> IMP + Diphosphate  (cytosol)
   Genes: A670_RS20115

4. uracil phosphoribosyltransferase, EC 2.4.2.9
   5-Phospho-alpha-D-ribose 1-diphosphate + uracil -> Diphosphate + UMP  (cytosol)
   Genes: (WP_000706208.1 or A670_RS10270) and unknown gene

Genes: WP_000127350.1, A670_RS08080, A670_RS20115, A670_RS10640, WP_000706208.1, A670_RS10270